propanoyl-CoA degradation II in an organism or community that the file does not name
Subsystem of Leptolyngbya_sp.O-77 (paromita98/RECONSTRUCTION-OF-GENOME-SCALE-METABOLIC-MODEL), a genome-scale metabolic model of an organism or community that the file does not name. It holds 8 reactions and 3 genes.

- NAD + CoA + 3-Oxopropanoate → CO2 + NADH + Acetyl-CoA in the cytosol. 3-Oxopropanoate:NAD+ oxidoreductase (decarboxylating, CoA-acetylating) (EC 1.2.1.18), encoded by NZ_AP017367_1_2937659_2939098 or NZ_AP017367_1_3377048_3378463.
- NADP + CoA + 3-Oxopropanoate → CO2 + NADPH + Acetyl-CoA in the cytosol. 3-Oxopropanoate:NADP+ oxidoreductase (decarboxylating, CoA-acetylating) (EC 1.2.1.18), encoded by NZ_AP017367_1_2937659_2939098 or NZ_AP017367_1_3377048_3378463.
- NADP + CoA + 3-Oxopropanoate ⇌ H+ + NADPH + Malonyl-CoA in the cytosol. 3-oxopropanoate:NADP+ oxidoreductase (CoA-malonylating) (EC 1.2.1.18), encoded by NZ_AP017367_1_2937659_2939098 or NZ_AP017367_1_3377048_3378463.
- H2O + 3-Hydroxypropanoyl-CoA → 2 H+ + CoA + Hydracrylic acid in the cytosol. rxn02260 (EC 3.1.2.4), encoded by NZ_AP017367_1_887341_886550.
- H2O + 3-Hydroxypropanoyl-CoA → 2 H+ + CoA + Hydracrylic acid in the cytosol. rxn02261 (EC 3.1.2.4), encoded by NZ_AP017367_1_887341_886550.
- H2O + 3-Hydroxyisobutyryl-CoA → 2 H+ + CoA + 3-Hydroxyisobutyrate in the cytosol. 3-Hydroxy-2-methylpropanoyl-CoA hydrolase (EC 3.1.2.4), encoded by NZ_AP017367_1_887341_886550.
- H2O + (S)-3-Hydroxyisobutyryl-CoA → H+ + CoA + 3-Hydroxyisobutyrate in the cytosol. (S)-3-Hydroxyisobutyryl-CoA hydrolase (EC 3.1.2.4), encoded by NZ_AP017367_1_887341_886550.
- H2O + 3-Hydroxyisobutyryl-CoA → 2 H+ + CoA + (2R)-3-hydroxy-2-methylpropanoate in the cytosol. 3-Hydroxy-2-methylpropanoyl-CoA hydrolase (EC 3.1.2.4), encoded by NZ_AP017367_1_887341_886550.

Genes: NZ_AP017367_1_2937659_2939098, NZ_AP017367_1_3377048_3378463, NZ_AP017367_1_887341_886550